Path2Models BMID000000142191: Valine, leucine and isoleucine degradation
Organism: Neisseria gonorrhoeae TCDC-NG08107
10 reactions and 10 genes.
The model assigns no subsystems; reactions are grouped by the KEGG pathway of their KEGG reaction, so a group may be only a fragment of its pathway. Arrows are two-way because the pipeline did not curate directions.

- H2O + L-isoleucine zwitterion + dioxygen ⇌ NH4(+) + hydrogen peroxide + (S)-3-methyl-2-oxovalerate in the intracellular. L-Isoleucine:oxygen oxidoreductase (deaminating) (EC 1.4.3.2), encoded by NGTW08_1626.
- 2-oxoglutarate + L-isoleucine zwitterion ⇌ (S)-3-methyl-2-oxovalerate + L-glutamate in the intracellular. L-Isoleucine:2-oxoglutarate aminotransferase (EC 2.6.1.42, 2.6.1.67), encoded by NGTW08_1626.
- 2 H(+) + (S)-3-methyl-2-oxovalerate + Thiamine diphosphate ⇌ CO(2) + 2-Methyl-1-hydroxybutyl-TPP in the intracellular. R07603 (EC 1.2.4.4), encoded by NGTW08_0697 or NGTW08_0707 or NGTW08_1063.
- H(+) + [Dihydrolipoyllysine-residue (2-methylpropanoyl)transferase] S-(2-methylbutanoyl)dihydrolipoyllysine + Thiamine diphosphate ⇌ 2-Methyl-1-hydroxybutyl-TPP + Enzyme N6-(lipoyl)lysine in the intracellular. R07604 (EC 1.2.4.4), encoded by NGTW08_0697 or NGTW08_0707 or NGTW08_1063.
- H(+) + NADH(2-) + Enzyme N6-(lipoyl)lysine ⇌ dihydrolipoylprotein + NAD(+) in the intracellular. enzyme N6-(dihydrolipoyl)lysine:NAD+ oxidoreductase (EC 1.8.1.4), encoded by NGTW08_0697 or NGTW08_0707 or NGTW08_1063 or NGTW08_0704 or NGTW08_0705 or NGTW08_1061 or NGTW08_1062.
- dihydrolipoylprotein + 2-methylbutanoyl-CoA ⇌ CoA + [Dihydrolipoyllysine-residue (2-methylpropanoyl)transferase] S-(2-methylbutanoyl)dihydrolipoyllysine in the intracellular. (S)-2-methylbutanoyl-CoA:enzyme N6-(dihydrolipoyl)lysine S-(2-methylbutanoyl)transferase (EC 2.3.1.168), encoded by NGTW08_0697 or NGTW08_0707 or NGTW08_1063.
- H(+) + NADH(2-) + NH4(+) + 4-methyl-2-oxopentanoate ⇌ L-leucine zwitterion + H2O + NAD(+) in the intracellular. L-leucine:NAD+ oxidoreductase (deaminating) (EC 1.4.1.9), encoded by NGTW08_1626.
- 4-methyl-2-oxopentanoate + L-glutamate ⇌ L-leucine zwitterion + 2-oxoglutarate in the intracellular. L-Leucine:2-oxoglutarate aminotransferase (EC 2.6.1.42, 2.6.1.6, 2.6.1.67), encoded by NGTW08_1626.
- 3-methyl-2-oxobutanoate + L-glutamate ⇌ L-valine zwitterion + 2-oxoglutarate in the intracellular. L-Valine:2-oxoglutarate aminotransferase (EC 2.6.1.42, 2.6.1.6), encoded by NGTW08_1626 or NGTW08_0065 or NGTW08_0583.
- H(+) + NADH(2-) + NH4(+) + 3-methyl-2-oxobutanoate ⇌ L-valine zwitterion + H2O + NAD(+) in the intracellular. L-Valine:NAD+ oxidoreductase(deaminating) (EC 1.4.1.23, 1.4.1.9), encoded by NGTW08_0065 or NGTW08_0583 or NGTW08_1626.